One subsystem of Path2Models BMID000000140832, a genome-scale metabolic model of Dinoroseobacter shibae (strain DFL 12): 7 reactions and 18 genes.
The model assigns no subsystems; reactions are grouped by the KEGG pathway of their KEGG reaction, so a group may be only a fragment of its pathway. Arrows are two-way because the pipeline did not curate directions.

reaction | equation | compartment | EC | gene rule | PMID
acetyl-CoA:phosphate acetyltransferase | CoA + acetyl phosphate(2-) <=> acetyl-CoA(4-) + phosphate | intracellular | 2.3.1.8 | Dshi_1825 | -
acetyl-phosphate:sulfite S-acetyltransferase (acyl-phosphate hydrolysing, 2-oxoethyl-forming) | acetyl phosphate(2-) + HSO(3)(-) <=> sulfoacetaldehyde + phosphate | intracellular | 2.3.3.15 | Dshi_0805 or Dshi_1828 | -
taurine:pyruvate aminotransferase | pyruvate + taurine <=> L-alanine zwitterion + sulfoacetaldehyde | intracellular | 2.6.1.77 | Dshi_2042 | -
L-Alanine:NAD+ oxidoreductase (deaminating) | H2O + L-alanine zwitterion + NAD(+) <=> H(+) + NADH(2-) + NH4(+) + pyruvate | intracellular | 1.4.1.1 | Dshi_0244 or Dshi_0887 or Dshi_2090 or Dshi_2489 or Dshi_3325 | -
L-glutamate:NAD+ oxidoreductase (deaminating) | H2O + NAD(+) + L-glutamate <=> H(+) + NADH(2-) + NH4(+) + 2-oxoglutarate | intracellular | 1.4.1.2, 1.4.1.3, 1.4.1.4 | Dshi_3841 or Dshi_0001 or Dshi_0002 or Dshi_0762 or Dshi_1362 | -
(5-L-glutamyl)-peptide:taurine 5-glutamyltransferase | taurine + (5-L-Glutamyl)-peptide <=> a peptide + 5-Glutamyl-taurine | intracellular | 2.3.2.2 | Dshi_0071 or Dshi_0675 or Dshi_4194 | -
ATP:acetate phosphotransferase | acetyl phosphate(2-) + ADP <=> acetate + ATP | intracellular | 2.7.2.1, 2.7.2.15 | Dshi_0632 | -

Subsystem: Taurine and hypotaurine metabolism